Sulfur cycle - Pigmentiphaga aceris
KEGG pathway pacr01320
Organism: Pigmentiphaga aceris (Prokaryotes > Bacteria > Betaproteobacteria > Pigmentiphaga)
Derived from the reference map by orthology, which does not show that the pathway is active here.
Class: Pathway map

Assimilatory sulfate reduction, sulfate => H2S (module M00176, complete in this genome):
(1) Sulfate => Adenylyl sulfate. ATP + Sulfate <=> Diphosphate + Adenylyl sulfate (R00529, EC 2.7.7.4). Catalysed by sulfate adenylyltransferase subunit 1: FXN63_06205; sulfate adenylyltransferase subunit 2: cysD (FXN63_06200).
(2) Adenylyl sulfate => 3'-Phosphoadenylyl sulfate. ATP + Adenylyl sulfate <=> ADP + 3'-Phosphoadenylyl sulfate (R00509, EC 2.7.1.25). Catalysed by adenylylsulfate kinase: cysC (FXN63_09450).
(3) 3'-Phosphoadenylyl sulfate => Sulfite. Thioredoxin + 3'-Phosphoadenylyl sulfate <=> Thioredoxin disulfide + Sulfite + Adenosine 3',5'-bisphosphate (R02021, EC 1.8.4.8). Catalysed by phosphoadenosine phosphosulfate reductase: FXN63_06195.
(4) Sulfite => Hydrogen sulfide. Hydrogen sulfide + 3 NADP+ + 3 H2O <=> Sulfite + 3 NADPH + 3 H+ (R00858, EC 1.8.1.2). Catalysed by sulfite reductase (NADPH) flavoprotein alpha-component: FXN63_11915, FXN63_15590; sulfite reductase (NADPH) hemoprotein beta-component: FXN63_08380.

Modules complete in this genome:
Assimilatory sulfate reduction, sulfate => H2S (M00176)
